Biotin metabolism in Shigella flexneri 2a str. 2457T
Subsystem of Path2Models BMID000000140769, a genome-scale metabolic model of Shigella flexneri 2a str. 2457T. It holds 18 reactions and 18 genes.
The model assigns no subsystems; reactions are grouped by the KEGG pathway of their KEGG reaction, so a group may be only a fragment of its pathway. Arrows are two-way because the pipeline did not curate directions.

1. Biotinyl-5'-AMP:apo-[carboxylase] ligase (AMP-forming), EC 6.3.4.10, 6.3.4.11, 6.3.4.15, 6.3.4.9
   H(+) + AMP + Holo-[carboxylase] <=> biotinyl-5'-AMP + Apo-[carboxylase]  (intracellular)
   Genes: S3689

2. biotin:CoA ligase (AMP-forming), EC 6.2.1.11, 6.3.4.10, 6.3.4.11, 6.3.4.15, 6.3.4.9
   H(+) + ATP + biotin <=> diphosphate(3-) + biotinyl-5'-AMP  (intracellular)
   Genes: S3689

3. 7,8-Diaminononanoate:carbon-dioxide cyclo-ligase, EC 6.3.3.3
   3 H(+) + dethiobiotin(1-) + ADP + phosphate <=> 7,8-diaminononanoate cation + CO(2) + ATP  (intracellular)
   Genes: S0769 or S1746 or MetaCyc_BIOD_MONOMER

4. 6-Carboxyhexanoyl-CoA:L-alanine C-carboxyhexanoyltransferase (decarboxylating), EC 2.3.1.47
   H(+) + L-alanine zwitterion + pimeloyl-CoA(5-) <=> 8-amino-7-oxononanoic acid zwitterion + CoA + CO(2)  (intracellular)
   Genes: S0767 or S3226 or MetaCyc_BIOF_MONOMER

5. S-Adenosyl-L-methionine:8-amino-7-oxononanoate aminotransferase, EC 2.6.1.62
   8-amino-7-oxononanoic acid zwitterion + S-adenosyl-L-methionine <=> 7,8-diaminononanoate cation + S-adenosyl-4-methylthio-2-oxobutanoate  (intracellular)
   Genes: S0765 or MetaCyc_BIOA_MONOMER

6. RXN-11484.c, EC 2.3.1.47
   8-amino-7-oxononanoic acid zwitterion + CO(2) + holo-[acyl-carrier protein] <=> Pimelyl-[acyl-carrier protein] + L-alanine zwitterion  (intracellular)
   Genes: S0767 or S3226

7. pimelyl-[acyl-carrier protein] methyl ester hydrolase, EC 3.1.1.85
   Pimelyl-[acyl-carrier protein] + methanol <=> Pimelyl-[acyl-carrier protein] methyl ester + H2O  (intracellular)
   Genes: S4329

8. pimelyl-[acyl-carrier protein]-methyl-ester:NADP+ oxidoreductase, EC 1.3.1.10
   H(+) + NADPH + Enoylpimeloyl-[acp] methyl ester <=> Pimelyl-[acyl-carrier protein] methyl ester + NADP(+)  (intracellular)
   Genes: S1375

9. 3-hydroxyglutaryl-[acp]-methyl-ester:NADP+ oxidoreductase, EC 1.1.1.100
   H(+) + NADPH + 3-Ketoglutaryl-[acp] methyl ester <=> NADP(+) + 3-Hydroxyglutaryl-[acp] methyl ester  (intracellular)
   Genes: S1177

10. 3-hydroxyglutaryl-[acp]-methyl-ester hydro-lyase, EC 4.2.1.59
   H2O + Enoylglutaryl-[acp] methyl ester <=> 3-Hydroxyglutaryl-[acp] methyl ester  (intracellular)
   Genes: S0173

11. glutaryl-[acp]-methyl-ester:NADP+ oxidoreductase, EC 1.3.1.10
   H(+) + NADPH + Enoylglutaryl-[acp] methyl ester <=> NADP(+) + Glutaryl-[acp] methyl ester  (intracellular)
   Genes: S1375

12. glutaryl-[acp]-methyl-ester:malonyl-[acyl-carrier protein] C-acyltransferase (decarboxylating), EC 2.3.1.179, 2.3.1.41
   CO(2) + holo-[acyl-carrier protein] + 3-Ketopimeloyl-[acp] methyl ester <=> carboxyacetyl-[acyl-carrier protein] + Glutaryl-[acp] methyl ester  (intracellular)
   Genes: S2534 or S1179

13. S-adenosyl-L-methionine:malonyl-CoA O-methyltransferase, EC 2.1.1.197
   H(+) + S-adenosyl-L-homocysteine + Malonyl-[acp] methyl ester <=> S-adenosyl-L-methionine + carboxyacetyl-[acyl-carrier protein]  (intracellular)
   Genes: S0768

14. dethiobiotin:sulfur sulfurtransferase, EC 2.8.1.6
   2 H(+) + dethiobiotin(1-) + 2 S-adenosyl-L-methionine + 2 e(-) + a sulfur acceptor <=> biotin + 2 5'-deoxyadenosine + 2 L-methionine zwitterion  (intracellular)
   Genes: S0766

15. Biotin sulfoxide reductase, EC 1.-.-.-
   H2O + biotin + NADP(+) <=> H(+) + biotinate sulfoxide + NADPH  (intracellular)
   Genes: S4184

16. malonyl-[acyl-carrier protein]-methyl-ester:malonyl-[acyl-carrier protein] C-acyltransferase, EC 2.3.1.179, 2.3.1.41
   CO(2) + holo-[acyl-carrier protein] + 3-Ketoglutaryl-[acp] methyl ester <=> carboxyacetyl-[acyl-carrier protein] + Malonyl-[acp] methyl ester  (intracellular)
   Genes: S2534 or S1179

17. 3-hydroxypimeloyl-[acp]-methyl-ester:NADP+ oxidoreductase, EC 1.1.1.100
   H(+) + NADPH + 3-Ketopimeloyl-[acp] methyl ester <=> NADP(+) + 3-Hydroxypimeloyl-[acp] methyl ester  (intracellular)
   Genes: S1177

18. 3-hydroxypimeloyl-[acp]-methyl-ester hydro-lyase, EC 4.2.1.59
   H2O + Enoylpimeloyl-[acp] methyl ester <=> 3-Hydroxypimeloyl-[acp] methyl ester  (intracellular)
   Genes: S0173